AGORA2 Staphylococcus aureus subsp aureus CIG149: Methionine and cysteine metabolism
Organism: Staphylococcus aureus subsp aureus CIG149
19 reactions and 20 genes.

- 5 Methyltetrahydropteroyltri L glutamate + S-Adenosyl-L-homocysteine + H+ ⇌ S-Adenosyl-L-methionine + Tetrahydropteroyltri L glutamate in the cytosol. Methyltransferase (EC 2.1.1.-), encoded by DH47_RS09000.
- S-Adenosyl-L-homocysteine + H2O ⇌ Adenine + S-Ribosyl-L-homocysteine in the cytosol. S-adenosylhomocysteine nucleosidase reversible (EC 3.2.2.9), encoded by DH47_RS15545 and DH47_RS15545.
- S-Ribosyl-L-homocysteine → 4,5-dihydroxy-2,3-pentanedione + L-homocysteine in the cytosol. S-ribosylhomocysteine cleavage enzyme (EC 4.4.1.21), encoded by DH47_RS18095.
- L-homocysteine + L-serine → L-cystathionine + H2O in the cytosol. Cystathionine Beta-Synthase (EC 4.2.1.22), encoded by 931453.3.1109_5.peg or 931453.3.2517_8.peg.
- L-cystathionine + H2O → 2-Oxobutanoate + L-cysteine + Ammonium in the cytosol. Cystathionine G-Lyase (EC 4.4.1.1), encoded by DH47_RS16695.
- H2O + O-Succinyl-L-homoserine ⇌ 2-Oxobutanoate + H+ + Ammonium + Succinate in the cytosol. O-succinylhomoserine lyase (elimination), reversible (EC 4.2.99.9), encoded by DH47_RS09015.
- L-cysteine + O-Succinyl-L-homoserine ⇌ L-cystathionine + H+ + Succinate in the cytosol. O-succinylhomoserine lyase reversible (EC 4.2.99.9), encoded by DH47_RS09015.
- L-cystathionine + H2O → L-homocysteine + Ammonium + Pyruvate in the cytosol. cystathionine b-lyase (EC 4.4.1.8), encoded by DH47_RS09010.
- 5-Methyltetrahydrofolate + L-homocysteine → H+ + L-methionine + 5,6,7,8-Tetrahydrofolate in the cytosol. Methionine Synthase (EC 2.1.1.13), no gene assigned.
- ATP + H2O + L-methionine → S-Adenosyl-L-methionine + phosphate + Diphosphate in the cytosol. Methionine Adenosyltransferase (EC 2.5.1.6), encoded by DH47_RS16455.
- L-Methionine Sulfoxide + Reduced thioredoxin ⇌ H2O + L-methionine + Oxidized thioredoxin in the cytosol. L-methionine-S-oxide reductase, reversible (EC 1.8.4.13, 1.8.4.14), encoded by DH47_RS14250 or DH47_RS06885.
- O-Acetyl-L-serine + Reduced thioredoxin + thiosulfate(2-) ⇌ Acetate + L-cysteine + H+ + Sulfite + Oxidized thioredoxin in the cytosol. cysteine synthase (Thiosulfate) (EC 2.5.1.47), encoded by DH47_RS09855 or DH47_RS07680.
- L-cysteine + H2O → Hydrogen sulfide + Ammonium + Pyruvate in the cytosol. Cysteine Desulfhydrase (EC 4.4.1.1), encoded by DH47_RS16695 or DH47_RS09010.
- O-Acetyl-L-serine + Hydrogen sulfide → Acetate + L-cysteine + H+ in the cytosol. cysteine synthase (EC 2.5.1.47), encoded by 931453.3.1109_5.peg or 931453.3.2517_8.peg.
- O-Acetyl-L-homoserine + L-cysteine → Acetate + L-cystathionine + H+ in the cytosol. O-Acetyl-L-homoserine succinate-lyase (adding cysteine) (EC 2.5.1.48), encoded by 931453.3.935.peg.
- 5 Methyltetrahydropteroyltri L glutamate + L-homocysteine → L-methionine + Tetrahydropteroyltri L glutamate in the cytosol. 5 methyltetrahydropteroyltriglutamate homocysteine S methyltransferase (EC 2.1.1.14), encoded by 931453.3.932_18.peg.
- Acetyl-CoA + L-homoserine ⇌ O-Acetyl-L-homoserine + CoA in the cytosol. homoserine O-trans-acetylase (EC 2.3.1.31), encoded by 931453.3.557.peg.
- Acetyl-CoA + L-serine → O-Acetyl-L-serine + CoA in the cytosol. Serine acetyltransferase (EC 2.3.1.30), encoded by 931453.3.1128_1.peg or 931453.3.1976_3.peg.
- L-serine → Ammonium + Pyruvate in the cytosol. L-Serine Ammonia-Lyase Ec:4.3.1.17, encoded by DH47_RS06265 and DH47_RS06260.

Genes: DH47_RS09000, DH47_RS15545, DH47_RS16695, DH47_RS09010, 931453.3.1109_5.peg, 931453.3.2517_8.peg, DH47_RS09855, DH47_RS07680, 931453.3.557.peg, DH47_RS16455, 931453.3.935.peg, DH47_RS14250, DH47_RS06885, 931453.3.932_18.peg, DH47_RS18095, 931453.3.1128_1.peg, 931453.3.1976_3.peg, DH47_RS09015, DH47_RS06265, DH47_RS06260